One subsystem of AGORA 1.03 Peptoniphilus lacrimalis DSM 7455, a genome-scale metabolic model of Peptoniphilus lacrimalis DSM 7455: 13 reactions and 8 genes.

1. DCMP Deaminase, EC 3.5.4.12
   dCMP + H2O + H+ <=> dUMP + Ammonium  (cytosol)
   Genes: g.29655.CDS.1113

2. 5-Nucleotidase (dUMP), EC 3.1.3.5, 3.1.3.89
   dUMP + H2O => Deoxyuridine + phosphate  (cytosol)
   Genes: g.29655.CDS.1667

3. dCTP aminohydrolase (dUMP-forming)
   dCTP + 2 H2O => dUMP + Ammonium + Diphosphate  (cytosol)
   Genes: g.29655.CDS.1568

4. Deoxycytidine Deaminase, EC 3.5.4.5
   Deoxycytidine + H2O + H+ => Deoxyuridine + Ammonium  (cytosol)
   Genes: g.29655.CDS.1568 or g.29655.CDS.263

5. Dihydropyrimidinase (5, 6-Dihydrouracil), EC 3.5.2.2
   5,6-dihydrouracil + H2O => N-carbamoyl-beta-alaninate + H+  (cytosol)
   Genes: g.29655.CDS.1628

6. Dihydropyrimidinase (Dihydrothymine), EC 3.5.2.2
   5,6-dihydrothymine + H2O => 3-Ureidoisobutyrate + H+  (cytosol)
   Genes: g.29655.CDS.1628

7. DUTP Diphosphatase, EC 3.6.1.-, 3.6.1.23, 3.6.1.9
   dUTP + H2O => dUMP + H+ + Diphosphate  (cytosol)
   Genes: g.29655.CDS.1629 or g.29655.CDS.466

8. 5-Nucleotidase (UMP), EC 3.1.3.5
   H2O + UMP => phosphate + Uridine  (cytosol)

9. Pyrimidine-Nucleoside Phosphorylase (Uracil), EC 2.4.2.2, 2.4.2.3
   phosphate + Uridine <=> alpha-D-Ribose 1-phosphate + uracil  (cytosol)
   Genes: g.29655.CDS.588

10. pyrimidine nucleoside phosphorylase cytosine
   cytosine + alpha-D-Ribose 1-phosphate <=> Cytidine + phosphate  (cytosol)
   Genes: g.29655.CDS.588

11. Cytidine Deaminase, EC 3.5.4.5
   Cytidine + H2O + H+ => Ammonium + Uridine  (cytosol)
   Genes: g.29655.CDS.1568 or g.29655.CDS.263

12. 5-Nucleotidase (CMP), EC 3.1.3.5, 3.1.3.91
   CMP + H2O => Cytidine + phosphate  (cytosol)

13. 5-Nucleotidase (dTMP), EC 3.1.3.35, 3.1.3.5, 3.1.3.89
   dTMP + H2O => phosphate + Thymidine  (cytosol)

Subsystem: Pyrimidine catabolism